Cardiolipin Biosynthesis CL(i-12:0/16:0/23:0/i-24:0) (SMP0235253)

Organism: Homo sapiens
Category: Metabolite Pathway / Metabolic

Description:
Cardiolipin (CL) is an important component of the inner mitochondrial membrane where it constitutes about 20% of the total lipid composition. It is essential for the optimal function of numerous enzymes that are involved in mitochondrial energy metabolism (Wikipedia). Cardiolipin biosynthesis occurs mainly in the mitochondria, but there also exists an alternative synthesis route for CDP-diacylglycerol that takes place in the endoplasmic reticulum. This second route may supplement this pathway. All membrane-localized enzymes are coloured dark green in the image. First, dihydroxyacetone phosphate (or glycerone phosphate) from glycolysis is used by the cytosolic enzyme glycerol-3-phosphate dehydrogenase [NAD(+)] to synthesize sn-glycerol 3-phosphate. Second, the mitochondrial outer membrane enzyme glycerol-3-phosphate acyltransferase esterifies an acyl-group to the sn-1 position of sn-glycerol 3-phosphate to form 1-acyl-sn-glycerol 3-phosphate (lysophosphatidic acid or LPA). Third, the enzyme 1-acyl-sn-glycerol-3-phosphate acyltransferase converts LPA into phosphatidic acid (PA or 1,2-diacyl-sn-glycerol 3-phosphate) by esterifying an acyl-group to the sn-2 position of the glycerol backbone. PA is then transferred to the inner mitochondrial membrane to continue cardiolipin synthesis. Fourth, magnesium-dependent phosphatidate cytidylyltransferase catalyzes the conversion of PA into CDP-diacylglycerol. Fifth, CDP-diacylglycerol--glycerol-3-phosphate 3-phosphatidyltransferase synthesizes phosphatidylglycerophosphate (PGP). Sixth, phosphatidylglycerophosphatase and protein-tyrosine phosphatase dephosphorylates PGP to form phosphatidylglycerol (PG). Last, cardiolipin synthase catalyzes the synthesis of cardiolipin by transferring a phosphatidyl group from a second CDP-diacylglycerol to PG. It requires a divalent metal cation cofactor.

Proteins:
Glycerol-3-phosphate dehydrogenase [NAD(+)], cytoplasmic (GPD1, P21695); 1-Acyl-sn-glycerol-3-phosphate acyltransferase epsilon (AGPAT5, Q9NUQ2); Phosphatidate cytidylyltransferase 2 (CDS2, O95674); CDP-diacylglycerol--glycerol-3-phosphate 3-phosphatidyltransferase, mitochondrial (PGS1, Q32NB8); Phosphatidylglycerophosphatase and protein-tyrosine phosphatase 1 (PTPMT1, Q8WUK0); Cardiolipin synthase (CRLS1, Q9UJA2); Glycerol-3-phosphate acyltransferase

Genes in the diagram:
GPAM

Metabolites:
Coenzyme A; Cytidine monophosphate; Cytidine triphosphate; Dihydroxyacetone phosphate; Glycerol 3-phosphate; Hydrogen Ion; Isododecanoyl-CoA; LysoPA(i-12:0/0:0); NAD; NADH; PG(16:0/16:0); Phosphate; Pyrophosphate; Water

Reactions among these elements:
1. Dihydroxyacetone phosphate + NADH => Glycerol 3-phosphate + NAD; catalyst: Glycerol-3-phosphate dehydrogenase [NAD(+)], cytoplasmic (GPD1)
2. Isododecanoyl-CoA + Glycerol 3-phosphate => Coenzyme A + LysoPA(i-12:0/0:0); catalyst: Glycerol-3-phosphate acyltransferase (GPAM)

References:
PMID 16678169, PMID 21173190, PMID 22409430, PMID 16460752, PMID 24549054, PMID 7772607, PMID 14702039, PMID 17974005